A KEGG organism pathway
Organism: Allobosea sp. 685 (Prokaryotes > Bacteria > Alphaproteobacteria > Allobosea)
The steps and any description are KEGG's general ones. This genome's genes are matched to them by orthology.
Only part of this genome's gene assignments is listed here.

Reaction sequence 1
1) beta-D-Glucose 6-phosphate => D-Glucono-1,5-lactone 6-phosphate. beta-D-Glucose 6-phosphate + NADP+ <=> D-Glucono-1,5-lactone 6-phosphate + NADPH + H+ (R02736, EC 1.1.1.363, 1.1.1.49). Catalysed by glucose-6-phosphate 1-dehydrogenase: zwf (RMR04_23995). Alternatively: beta-D-Glucose 6-phosphate + NAD+ <=> D-Glucono-1,5-lactone 6-phosphate + NADH + H+ (R10907, EC 1.1.1.363). Catalysed by glucose-6-phosphate 1-dehydrogenase: zwf.
2) D-Glucono-1,5-lactone 6-phosphate => 6-Phospho-D-gluconate. D-Glucono-1,5-lactone 6-phosphate + H2O <=> 6-Phospho-D-gluconate (R02035, EC 3.1.1.31). Catalysed by 6-phosphogluconolactonase: RMR04_30515.
3) 6-Phospho-D-gluconate => D-Ribulose 5-phosphate. 6-Phospho-D-gluconate + NADP+ <=> D-Ribulose 5-phosphate + CO2 + NADPH + H+ (R01528, EC 1.1.1.44). Catalysed by 6-phosphogluconate dehydrogenase: gnd (RMR04_13345). Alternatively: 6-Phospho-D-gluconate + NAD+ <=> D-Ribulose 5-phosphate + CO2 + NADH + H+ (R10221, EC 1.1.1.343). Catalysed by 6-phosphogluconate dehydrogenase: gnd.

Reaction sequence 2
1) D-Fructose 6-phosphate + D-Glyceraldehyde 3-phosphate <=> D-Erythrose 4-phosphate + D-Xylulose 5-phosphate (R01067, EC 2.2.1.1). Catalysed by transketolase: RMR04_04625, tkt (RMR04_06175), RMR04_10945.
2) D-Erythrose 4-phosphate + D-Fructose 6-phosphate <=> Sedoheptulose 7-phosphate + D-Glyceraldehyde 3-phosphate. Sedoheptulose 7-phosphate + D-Glyceraldehyde 3-phosphate <=> D-Erythrose 4-phosphate + D-Fructose 6-phosphate (R08575, EC 2.2.1.2). Catalysed by transaldolase: tal (RMR04_24375).
3) Sedoheptulose 7-phosphate + D-Glyceraldehyde 3-phosphate <=> D-Ribose 5-phosphate + D-Xylulose 5-phosphate (R01641, EC 2.2.1.1). Catalysed by transketolase: RMR04_04625, tkt, RMR04_10945.
4) D-Xylulose 5-phosphate <=> D-Ribulose 5-phosphate. D-Ribulose 5-phosphate <=> D-Xylulose 5-phosphate (R01529, EC 5.1.3.1). Catalysed by ribulose-phosphate 3-epimerase: rpe (RMR04_10005).
5) D-Ribulose 5-phosphate <=> D-Ribose 5-phosphate. D-Ribose 5-phosphate <=> D-Ribulose 5-phosphate (R01056, EC 5.3.1.6). Catalysed by ribose 5-phosphate isomerase A: rpiA (RMR04_18735).

Further reactions
- D-Fructose 1,6-bisphosphate <=> D-Glyceraldehyde 3-phosphate. D-Fructose 1,6-bisphosphate <=> Glycerone phosphate + D-Glyceraldehyde 3-phosphate (R01068, EC 4.1.2.13). Catalysed by fructose-bisphosphate aldolase, class I: RMR04_15065; fructose-bisphosphate aldolase, class II: RMR04_04410.
- 2-Dehydro-3-deoxy-6-phospho-D-gluconate <=> D-Glyceraldehyde 3-phosphate + Pyruvate (R05605, EC 4.1.2.14). Catalysed by 2-dehydro-3-deoxyphosphogluconate aldolase / (4S)-4-hydroxy-2-oxoglutarate aldolase: eda (RMR04_23985).
- 2-Dehydro-3-deoxy-D-gluconate => 2-Dehydro-3-deoxy-6-phospho-D-gluconate. ATP + 2-Dehydro-3-deoxy-D-gluconate <=> ADP + 2-Dehydro-3-deoxy-6-phospho-D-gluconate (R01541, EC 2.7.1.45). Catalysed by 2-dehydro-3-deoxygluconokinase: RMR04_07075.
- D-Fructose 1,6-bisphosphate => D-Fructose 6-phosphate. D-Fructose 1,6-bisphosphate + H2O <=> D-Fructose 6-phosphate + Orthophosphate (R00762, EC 3.1.3.11). Catalysed by fructose-1,6-bisphosphatase II / sedoheptulose-1,7-bisphosphatase: glpX (RMR04_16950).
- D-Gluconic acid => 6-Phospho-D-gluconate. ATP + D-Gluconic acid <=> ADP + 6-Phospho-D-gluconate (R01737, EC 2.7.1.12). Catalysed by gluconokinase: RMR04_13350.
- 2-Deoxy-D-ribose 5-phosphate <=> D-Glyceraldehyde 3-phosphate. 2-Deoxy-D-ribose 5-phosphate <=> D-Glyceraldehyde 3-phosphate + Acetaldehyde (R01066, EC 4.1.2.4). Catalysed by deoxyribose-phosphate aldolase: deoC (RMR04_26395).
- D-Ribose 1,5-bisphosphate => 5-Phospho-alpha-D-ribose 1-diphosphate. D-Ribose 1,5-bisphosphate + ATP <=> 5-Phospho-alpha-D-ribose 1-diphosphate + ADP (R06836, EC 2.7.4.23). Catalysed by ribose 1,5-bisphosphokinase: phnN (RMR04_04945).

Name of this pathway: Pentose phosphate pathway - Allobosea sp. 685
KEGG pathway bose00030
Class: Metabolism > Carbohydrate metabolism

Modules complete in this genome
- Pentose phosphate pathway, oxidative phase, glucose-6P => ribulose-5P (M00006)
- Pentose phosphate pathway, non-oxidative phase, fructose-6P => ribose-5P (M00007)
